Pathway: Carbon metabolism - Halomonas sp. SH5A2
KEGG pathway hash01200
Organism: Halomonas sp. SH5A2 (Prokaryotes > Bacteria > other Gammaproteobacteria > Halomonas)
Genes are placed on KEGG's reference pathway by orthology. The organism may not use every step.
Class: Pathway map

Carbon metabolism is the most basic aspect of life. This map presents an overall view of central carbon metabolism, where the number of carbons is shown for each compound denoted by a circle, excluding a cofactor (CoA, CoM, THF, or THMPT) that is replaced by an asterisk. The map contains carbon utilization pathways of glycolysis (map00010), pentose phosphate pathway (map00030), and citrate cycle (map00020), and six known carbon fixation pathways (map00710 and map00720) as well as some pathways of methane metabolism (map00680). The six carbon fixation pathways are: (1) reductive pentose phosphate cycle (Calvin cycle) in plants and cyanobacteria that perform oxygenic photosynthesis, (2) reductive citrate cycle in photosynthetic green sulfur bacteria and some chemolithoautotrophs, (3) 3-hydroxypropionate bi-cycle in photosynthetic green nonsulfur bacteria, two variants of 4-hydroxybutyrate pathways in Crenarchaeota called (4) hydroxypropionate-hydroxybutyrate cycle and (5) dicarboxylate-hydroxybutyrate cycle, and (6) reductive acetyl-CoA pathway in methanogenic bacteria.

Glycolysis (Embden-Meyerhof pathway), glucose => pyruvate (module M00001, complete in this genome):
Step 1: alpha-D-Glucose => alpha-D-Glucose 6-phosphate. ATP + alpha-D-Glucose <=> ADP + alpha-D-Glucose 6-phosphate (R01786, EC 2.7.1.2). Catalysed by glucokinase: glk (HXW73_10590).
Step 2: alpha-D-Glucose 6-phosphate <=> D-Fructose 6-phosphate (R13199, EC 5.3.1.9). Catalysed by glucose-6-phosphate isomerase: pgi (HXW73_06210), pgi (HXW73_10740).
Step 3: D-Fructose 6-phosphate => D-Fructose 1,6-bisphosphate. ATP + D-Fructose 6-phosphate <=> ADP + D-Fructose 1,6-bisphosphate (R00756, EC 2.7.1.11). Catalysed by ATP-dependent phosphofructokinase / diphosphate-dependent phosphofructokinase: HXW73_08050.
Step 4: D-Fructose 1,6-bisphosphate <=> Glycerone phosphate + D-Glyceraldehyde 3-phosphate (R01068, EC 4.1.2.13). Catalysed by fructose-bisphosphate aldolase, class II: HXW73_01685; fructose-bisphosphate aldolase, class I: HXW73_15675.
Step 5: Glycerone phosphate <=> D-Glyceraldehyde 3-phosphate. D-Glyceraldehyde 3-phosphate <=> Glycerone phosphate (R01015, EC 5.3.1.1). Catalysed by triosephosphate isomerase (TIM): HXW73_01470.
Step 6: D-Glyceraldehyde 3-phosphate <=> 3-Phospho-D-glyceroyl phosphate. D-Glyceraldehyde 3-phosphate + Orthophosphate + NAD+ <=> 3-Phospho-D-glyceroyl phosphate + NADH + H+ (R01061, EC 1.2.1.12). Catalysed by glyceraldehyde 3-phosphate dehydrogenase (phosphorylating): HXW73_10105, gap (HXW73_10705).
Step 7: 3-Phospho-D-glyceroyl phosphate <=> 3-Phospho-D-glycerate. ATP + 3-Phospho-D-glycerate <=> ADP + 3-Phospho-D-glyceroyl phosphate (R01512, EC 2.7.2.3). Catalysed by phosphoglycerate kinase: HXW73_01690.
Step 8: 3-Phospho-D-glycerate <=> 2-Phospho-D-glycerate. 2-Phospho-D-glycerate <=> 3-Phospho-D-glycerate (R01518, EC 5.4.2.11, 5.4.2.12). Catalysed by 2,3-bisphosphoglycerate-independent phosphoglycerate mutase: HXW73_00215; 2,3-bisphosphoglycerate-dependent phosphoglycerate mutase: HXW73_16695.
Step 9: 2-Phospho-D-glycerate <=> Phosphoenolpyruvate. 2-Phospho-D-glycerate <=> Phosphoenolpyruvate + H2O (R00658, EC 4.2.1.11). Catalysed by enolase 1/2/3: eno (HXW73_03585).
Step 10: Phosphoenolpyruvate => Pyruvate. ATP + Pyruvate <=> ADP + Phosphoenolpyruvate (R00200, EC 2.7.1.40). Catalysed by pyruvate kinase: pyk (HXW73_10710), pyk (HXW73_14085).

Citrate cycle (TCA cycle, Krebs cycle) (module M00009, complete in this genome):
Step 1: Acetyl-CoA + Oxaloacetate <=> Citrate. Citrate + CoA <=> Acetyl-CoA + H2O + Oxaloacetate (R00351, EC 2.3.3.1, 2.3.3.5). Catalysed by citrate synthase: gltA (HXW73_11965); 2-methylcitrate synthase: prpC (HXW73_11345).
Step 2: Citrate => Isocitrate. Citrate <=> cis-Aconitate + H2O (R01325, EC 4.2.1.3). Catalysed by aconitate hydratase: acnA (HXW73_14955), HXW73_16475; aconitate hydratase 2 / 2-methylisocitrate dehydratase: acnB (HXW73_09605). Then: Isocitrate <=> cis-Aconitate + H2O (R01900, EC 4.2.1.3). Catalysed by aconitate hydratase: acnA, HXW73_16475; aconitate hydratase 2 / 2-methylisocitrate dehydratase: acnB. Alternatively: Citrate <=> Isocitrate (R01324, EC 4.2.1.3). Catalysed by aconitate hydratase: acnA, HXW73_16475; aconitate hydratase 2 / 2-methylisocitrate dehydratase: acnB.
Step 3: Isocitrate => 2-Oxoglutarate. Isocitrate + NADP+ <=> Oxalosuccinate + NADPH + H+ (R01899, EC 1.1.1.42). Catalysed by isocitrate dehydrogenase: HXW73_05495. Then: Oxalosuccinate <=> 2-Oxoglutarate + CO2 (R00268, EC 1.1.1.42). Catalysed by isocitrate dehydrogenase: HXW73_05495. Alternatively: Isocitrate + NADP+ <=> 2-Oxoglutarate + CO2 + NADPH + H+ (R00267, EC 1.1.1.42). Catalysed by isocitrate dehydrogenase: HXW73_05495. Alternatively: Isocitrate + NAD+ <=> 2-Oxoglutarate + CO2 + NADH + H+ (R00709, EC 1.1.1.41). Catalysed by isocitrate dehydrogenase (NAD+): HXW73_13585.
Step 4: 2-Oxoglutarate + Enzyme N6-(lipoyl)lysine => [Dihydrolipoyllysine-residue succinyltransferase] S-succinyldihydrolipoyllysine. 2-Oxoglutarate + Thiamin diphosphate <=> 3-Carboxy-1-hydroxypropyl-ThPP + CO2 (R00621, EC 1.2.4.2). Catalysed by 2-oxoglutarate dehydrogenase E1 component: HXW73_11940. Then: 3-Carboxy-1-hydroxypropyl-ThPP + Enzyme N6-(lipoyl)lysine <=> [Dihydrolipoyllysine-residue succinyltransferase] S-succinyldihydrolipoyllysine + Thiamin diphosphate (R03316, EC 1.2.4.2). Catalysed by 2-oxoglutarate dehydrogenase E1 component: HXW73_11940. Alternatively: 2-Oxoglutarate + Enzyme N6-(lipoyl)lysine <=> [Dihydrolipoyllysine-residue succinyltransferase] S-succinyldihydrolipoyllysine + CO2 (R01700, EC 1.2.4.2). Catalysed by 2-oxoglutarate dehydrogenase E1 component: HXW73_11940.
Step 5: [Dihydrolipoyllysine-residue succinyltransferase] S-succinyldihydrolipoyllysine => Succinyl-CoA + Enzyme N6-(dihydrolipoyl)lysine. Succinyl-CoA + Enzyme N6-(dihydrolipoyl)lysine <=> CoA + [Dihydrolipoyllysine-residue succinyltransferase] S-succinyldihydrolipoyllysine (R02570, EC 2.3.1.61). Catalysed by 2-oxoglutarate dehydrogenase E2 component (dihydrolipoamide succinyltransferase): odhB (HXW73_11935).
Step 6: Enzyme N6-(dihydrolipoyl)lysine => Enzyme N6-(lipoyl)lysine. Enzyme N6-(dihydrolipoyl)lysine + NAD+ <=> Enzyme N6-(lipoyl)lysine + NADH + H+ (R07618, EC 1.8.1.4). Catalysed by dihydrolipoyl dehydrogenase: lpdA (HXW73_11930).
Step 7: Succinyl-CoA <=> Succinate. ATP + Succinate + CoA <=> ADP + Orthophosphate + Succinyl-CoA (R00405, EC 6.2.1.5). Catalysed by succinyl-CoA synthetase alpha subunit: sucD (HXW73_11920); succinyl-CoA synthetase beta subunit: sucC (HXW73_11925).
Step 8: Succinate <=> Fumarate. Quinone + Succinate <=> Hydroquinone + Fumarate (R02164, EC 1.3.5.1). Catalysed by succinate dehydrogenase flavoprotein subunit: HXW73_11950; succinate dehydrogenase iron-sulfur subunit: HXW73_11945; succinate dehydrogenase cytochrome b subunit: sdhC (HXW73_11960); succinate dehydrogenase membrane anchor subunit: sdhD (HXW73_11955).
Step 9: Fumarate <=> (S)-Malate. (S)-Malate <=> Fumarate + H2O (R01082, EC 4.2.1.2). Catalysed by fumarate hydratase, class I: HXW73_08625; fumarate hydratase, class II: HXW73_09755.
Step 10: (S)-Malate <=> Oxaloacetate. (S)-Malate + NAD+ <=> Oxaloacetate + NADH + H+ (R00342, EC 1.1.1.37). Catalysed by malate dehydrogenase: HXW73_05860.

Methylcitrate cycle (module M00982, complete in this genome):
Step 1: Oxaloacetate + Propanoyl-CoA <=> 2-Methylcitrate. 2-Methylcitrate + CoA <=> Propanoyl-CoA + Oxaloacetate + H2O (R00931, EC 2.3.3.5). Catalysed by 2-methylcitrate synthase: prpC.
Step 2: 2-Methylcitrate => 2-Methyl-trans-aconitate. 2-Methylcitrate <=> 2-Methyl-trans-aconitate + H2O (R11263, EC 4.2.1.117). Catalysed by 2-methylcitrate dehydratase (2-methyl-trans-aconitate forming): acnD (HXW73_11340).
Step 3: 2-Methyl-trans-aconitate <=> (Z)-But-2-ene-1,2,3-tricarboxylate (R11264, EC 5.3.3.-). Catalysed by 2-methylaconitate isomerase: prpF (HXW73_11335).
  Alternative to steps 2-3: 2-Methylcitrate => (Z)-But-2-ene-1,2,3-tricarboxylate. 2-Methylcitrate <=> (Z)-But-2-ene-1,2,3-tricarboxylate + H2O (R04424, EC 4.2.1.79). Catalysed by 2-methylcitrate dehydratase: HXW73_11330.
Step 4: (Z)-But-2-ene-1,2,3-tricarboxylate <=> (2S,3R)-3-Hydroxybutane-1,2,3-tricarboxylate. (2S,3R)-3-Hydroxybutane-1,2,3-tricarboxylate <=> (Z)-But-2-ene-1,2,3-tricarboxylate + H2O (R04425, EC 4.2.1.99). Catalysed by aconitate hydratase 2 / 2-methylisocitrate dehydratase: acnB; aconitate hydratase A / 2-methylisocitrate dehydratase: acnA.
Step 5: (2S,3R)-3-Hydroxybutane-1,2,3-tricarboxylate <=> Succinate. (2S,3R)-3-Hydroxybutane-1,2,3-tricarboxylate <=> Pyruvate + Succinate (R00409, EC 4.1.3.30). Catalysed by isocitrate/methylisocitrate lyase: HXW73_05455; methylisocitrate lyase: prpB (HXW73_11350).
Step 6: Succinate <=> Fumarate. Reaction R02164 (HXW73_11950, HXW73_11945, sdhC, sdhD), as in step 8 of module M00009.
Step 7: Fumarate <=> (S)-Malate. Reaction R01082 (HXW73_08625, HXW73_09755), as in step 9 of module M00009.
Step 8: (S)-Malate <=> Oxaloacetate. Reaction R00342 (HXW73_05860), as in step 10 of module M00009.

Pentose phosphate pathway, non-oxidative phase, fructose-6P => ribose-5P (module M00007, complete in this genome):
Step 1: D-Fructose 6-phosphate + D-Glyceraldehyde 3-phosphate <=> D-Erythrose 4-phosphate + D-Xylulose 5-phosphate (R01067, EC 2.2.1.1). Catalysed by transketolase: tkt (HXW73_01710).
Step 2: D-Erythrose 4-phosphate + D-Fructose 6-phosphate <=> Sedoheptulose 7-phosphate + D-Glyceraldehyde 3-phosphate. Sedoheptulose 7-phosphate + D-Glyceraldehyde 3-phosphate <=> D-Erythrose 4-phosphate + D-Fructose 6-phosphate (R08575, EC 2.2.1.2). Catalysed by transaldolase: tal (HXW73_12120).
Step 3: Sedoheptulose 7-phosphate + D-Glyceraldehyde 3-phosphate <=> D-Ribose 5-phosphate + D-Xylulose 5-phosphate (R01641, EC 2.2.1.1). Catalysed by transketolase: tkt.
Step 4: D-Xylulose 5-phosphate <=> D-Ribulose 5-phosphate. D-Ribulose 5-phosphate <=> D-Xylulose 5-phosphate (R01529, EC 5.1.3.1). Catalysed by ribulose-phosphate 3-epimerase: rpe (HXW73_11445).
Step 5: D-Ribulose 5-phosphate <=> D-Ribose 5-phosphate. D-Ribose 5-phosphate <=> D-Ribulose 5-phosphate (R01056, EC 5.3.1.6). Catalysed by ribose 5-phosphate isomerase A: rpiA (HXW73_00160).

Glyoxylate cycle (module M00012, complete in this genome):
Step 1: Acetyl-CoA + Oxaloacetate <=> Citrate. Reaction R00351 (gltA, prpC), as in step 1 of module M00009.
Step 2: Citrate => cis-Aconitate. Reaction R01325 (acnA, HXW73_16475, acnB), as in step 2 of module M00009.
Step 3: cis-Aconitate => Isocitrate. Reaction R01900 (acnA, HXW73_16475, acnB), as in step 2 of module M00009.
Step 4: Isocitrate => Glyoxylate. Isocitrate <=> Succinate + Glyoxylate (R00479, EC 4.1.3.1). Catalysed by isocitrate/methylisocitrate lyase: HXW73_05455.
Step 5: Acetyl-CoA + Glyoxylate <=> (S)-Malate. (S)-Malate + CoA <=> Acetyl-CoA + H2O + Glyoxylate (R00472, EC 2.3.3.9). Catalysed by malate synthase: HXW73_16835.
Step 6: (S)-Malate <=> Oxaloacetate. Reaction R00342 (HXW73_05860), as in step 10 of module M00009.

Entner-Doudoroff pathway, glucose-6P => glyceraldehyde-3P + pyruvate (module M00008, complete in this genome):
Step 1: beta-D-Glucose 6-phosphate => D-Glucono-1,5-lactone 6-phosphate. beta-D-Glucose 6-phosphate + NADP+ <=> D-Glucono-1,5-lactone 6-phosphate + NADPH + H+ (R02736, EC 1.1.1.363, 1.1.1.49). Catalysed by glucose-6-phosphate 1-dehydrogenase: zwf (HXW73_10665).
Step 2: D-Glucono-1,5-lactone 6-phosphate => 6-Phospho-D-gluconate. D-Glucono-1,5-lactone 6-phosphate + H2O <=> 6-Phospho-D-gluconate (R02035, EC 3.1.1.31). Catalysed by 6-phosphogluconolactonase: pgl (HXW73_10660).
Step 3: 6-Phospho-D-gluconate => 2-Dehydro-3-deoxy-6-phospho-D-gluconate. 6-Phospho-D-gluconate <=> 2-Dehydro-3-deoxy-6-phospho-D-gluconate + H2O (R02036, EC 4.2.1.12). Catalysed by phosphogluconate dehydratase: HXW73_10585.
Step 4: 2-Dehydro-3-deoxy-6-phospho-D-gluconate <=> D-Glyceraldehyde 3-phosphate + Pyruvate (R05605, EC 4.1.2.14). Catalysed by 2-dehydro-3-deoxyphosphogluconate aldolase / (4S)-4-hydroxy-2-oxoglutarate aldolase: HXW73_10655.

Glycine cleavage system (module M00621, complete in this genome):
Step 1: Glycine + Lipoylprotein <=> [Protein]-S8-aminomethyldihydrolipoyllysine + CO2 (R03425, EC 1.4.4.2). Catalysed by glycine cleavage system P protein (glycine dehydrogenase): gcvP (HXW73_08465).
Step 2: [Protein]-S8-aminomethyldihydrolipoyllysine + Tetrahydrofolate <=> Dihydrolipoylprotein + 5,10-Methylenetetrahydrofolate + Ammonia (R04125, EC 2.1.2.10). Catalysed by glycine cleavage system T protein (aminomethyltransferase): gcvT (HXW73_08480).
Step 3: Dihydrolipoylprotein => Lipoylprotein. Dihydrolipoylprotein + NAD+ <=> Lipoylprotein + NADH + H+ (R03815, EC 1.8.1.4). Catalysed by dihydrolipoyl dehydrogenase: lpdA.
Step 4: From the substrate of step 2: Glycine + Tetrahydrofolate => Ammonia + 5,10-Methylenetetrahydrofolate. Glycine + Tetrahydrofolate + NAD+ <=> 5,10-Methylenetetrahydrofolate + Ammonia + CO2 + NADH + H+ (R01221, EC 1.4.1.27). Catalysed by glycine cleavage system P protein (glycine dehydrogenase): gcvP; dihydrolipoyl dehydrogenase: lpdA; glycine cleavage system T protein (aminomethyltransferase): gcvT; glycine cleavage system H protein: gcvH (HXW73_08470).

Serine biosynthesis, glycerate-3P => serine (module M00020, complete in this genome):
Step 1: 3-Phospho-D-glycerate => 3-Phosphonooxypyruvate. 3-Phospho-D-glycerate + NAD+ <=> 3-Phosphonooxypyruvate + NADH + H+ (R01513, EC 1.1.1.95). Catalysed by D-3-phosphoglycerate dehydrogenase / 2-oxoglutarate reductase: HXW73_16435, serA (HXW73_16620).
Step 2: 3-Phosphonooxypyruvate => O-Phospho-L-serine. O-Phospho-L-serine + 2-Oxoglutarate <=> 3-Phosphonooxypyruvate + L-Glutamate (R04173, EC 2.6.1.52). Catalysed by phosphoserine aminotransferase: serC (HXW73_08170).
Step 3: O-Phospho-L-serine => L-Serine. O-Phospho-L-serine + H2O <=> L-Serine + Orthophosphate (R00582, EC 3.1.3.3). Catalysed by phosphoserine phosphatase: serB (HXW73_06225).

Phosphate acetyltransferase-acetate kinase pathway, acetyl-CoA => acetate (module M00579, complete in this genome):
Step 1: Acetyl-CoA <=> Acetyl phosphate. Acetyl-CoA + Orthophosphate <=> CoA + Acetyl phosphate (R00230, EC 2.3.1.8). Catalysed by phosphate acetyltransferase: pta (HXW73_12540).
Step 2: Acetyl phosphate <=> Acetate. ATP + Acetate <=> ADP + Acetyl phosphate (R00315, EC 2.7.2.1). Catalysed by acetate kinase: HXW73_12535.

Formaldehyde assimilation, serine pathway (module M00346, partly present):
Step 1: Glycine => L-Serine. 5,10-Methylenetetrahydrofolate + Glycine + H2O <=> Tetrahydrofolate + L-Serine (R00945, EC 2.1.2.1). Catalysed by glycine hydroxymethyltransferase: HXW73_05075, HXW73_15770.
Step 2: L-Serine => Hydroxypyruvate. Reaction R00588. No gene is listed for this step.
Step 3: Hydroxypyruvate => D-Glycerate. D-Glycerate + NAD+ <=> Hydroxypyruvate + NADH + H+ (R01388, EC 1.1.1.29). Catalysed by glycerate dehydrogenase: HXW73_08655.
Step 4: D-Glycerate => 2-Phospho-D-glycerate. Reaction R08572. No gene is listed for this step.
Step 5: 2-Phospho-D-glycerate <=> Phosphoenolpyruvate. Reaction R00658 (eno), as in step 9 of module M00001.
Step 6: Phosphoenolpyruvate => Oxaloacetate. Orthophosphate + Oxaloacetate <=> H2O + Phosphoenolpyruvate + CO2 (R00345, EC 4.1.1.31). Catalysed by phosphoenolpyruvate carboxylase: ppc (HXW73_07160).
Step 7: Oxaloacetate <=> (S)-Malate. Reaction R00342 (HXW73_05860), as in step 10 of module M00009.
Step 8: (S)-Malate => L-Malyl-CoA. Reaction R01256. No gene is listed for this step.
Step 9: L-Malyl-CoA <=> Glyoxylate. Reaction R00473. No gene is listed for this step.
Step 10: Glyoxylate => Glycine. Reaction R00588. No gene is listed for this step.

Further reactions:
  Acetyl-CoA => Malonyl-CoA. ATP + Acetyl-CoA + HCO3- <=> ADP + Orthophosphate + Malonyl-CoA (R00742, EC 6.4.1.2). Catalysed by acetyl-CoA carboxylase, biotin carboxylase subunit: accC (HXW73_08025); acetyl-CoA carboxylase carboxyl transferase subunit alpha: HXW73_02545; acetyl-CoA carboxylase carboxyl transferase subunit beta: HXW73_09865; acetyl-CoA carboxylase biotin carboxyl carrier protein: HXW73_08030.
  3-Hydroxypropionyl-CoA => Propenoyl-CoA. 3-Hydroxypropionyl-CoA <=> Propenoyl-CoA + H2O (R03045, EC 4.2.1.17). Catalysed by 3-hydroxyacyl-CoA dehydrogenase / enoyl-CoA hydratase / 3-hydroxybutyryl-CoA epimerase / enoyl-CoA isomerase: fadB (HXW73_10945).
  Crotonoyl-CoA <=> (S)-3-Hydroxybutanoyl-CoA. (S)-3-Hydroxybutanoyl-CoA <=> Crotonoyl-CoA + H2O (R03026, EC 4.2.1.150, 4.2.1.17). Catalysed by short-chain-enoyl-CoA hydratase: HXW73_12265; 3-hydroxyacyl-CoA dehydrogenase / enoyl-CoA hydratase / 3-hydroxybutyryl-CoA epimerase / enoyl-CoA isomerase: fadB.
  (S)-3-Hydroxybutanoyl-CoA <=> Acetoacetyl-CoA. (S)-3-Hydroxybutanoyl-CoA + NAD+ <=> Acetoacetyl-CoA + NADH + H+ (R01975, EC 1.1.1.35). Catalysed by 3-hydroxyacyl-CoA dehydrogenase / enoyl-CoA hydratase / 3-hydroxybutyryl-CoA epimerase / enoyl-CoA isomerase: fadB; 3-hydroxyacyl-CoA dehydrogenase: HXW73_17180.
  Acetoacetyl-CoA <=> Acetyl-CoA. 2 Acetyl-CoA <=> CoA + Acetoacetyl-CoA (R00238, EC 2.3.1.9). Catalysed by acetyl-CoA C-acetyltransferase: HXW73_01530, bktB (HXW73_10980), HXW73_11065.
  Pyruvate => Phosphoenolpyruvate. ATP + Pyruvate + H2O <=> AMP + Phosphoenolpyruvate + Orthophosphate (R00199, EC 2.7.9.2). Catalysed by pyruvate, water dikinase: ppsA (HXW73_09625).
  Acetoacetyl-CoA <=> (R)-3-Hydroxybutanoyl-CoA. (R)-3-Hydroxybutanoyl-CoA + NADP+ <=> Acetoacetyl-CoA + NADPH + H+ (R01977, EC 1.1.1.36). Catalysed by acetoacetyl-CoA reductase: phbB (HXW73_02145).
  D-Erythrose 4-phosphate + Glycerone phosphate => Sedoheptulose 1,7-bisphosphate. Sedoheptulose 1,7-bisphosphate <=> Glycerone phosphate + D-Erythrose 4-phosphate (R01829, EC 4.1.2.13). Catalysed by fructose-bisphosphate aldolase, class II: HXW73_01685; fructose-bisphosphate aldolase, class I: HXW73_15675.
  Hydrogen peroxide => Oxygen. 2 Hydrogen peroxide <=> Oxygen + 2 H2O (R00009, EC 1.11.1.6). Catalysed by catalase: HXW73_07495.
  beta-D-Glucose 6-phosphate => D-Glucono-1,5-lactone 6-phosphate. beta-D-Glucose 6-phosphate + NAD+ <=> D-Glucono-1,5-lactone 6-phosphate + NADH + H+ (R10907, EC 1.1.1.363). Catalysed by glucose-6-phosphate 1-dehydrogenase: zwf.
  (S)-Malate <=> Pyruvate. (S)-Malate + NAD+ <=> Pyruvate + CO2 + NADH + H+ (R00214, EC 1.1.1.38). Catalysed by malate dehydrogenase (oxaloacetate-decarboxylating): HXW73_14960.
  Acetate => Acetyl-CoA. ATP + Acetate + CoA <=> AMP + Diphosphate + Acetyl-CoA (R00235, EC 6.2.1.1). Catalysed by acetyl-CoA synthetase: HXW73_11055, acs (HXW73_14280).
  10-Formyltetrahydrofolate => 5,10-Methenyltetrahydrofolate. 5,10-Methenyltetrahydrofolate + H2O <=> 10-Formyltetrahydrofolate + H+ (R01655, EC 3.5.4.9). Catalysed by methylenetetrahydrofolate dehydrogenase (NADP+) / methenyltetrahydrofolate cyclohydrolase: folD (HXW73_02690), folD (HXW73_08550).
  5,10-Methenyltetrahydrofolate => 5,10-Methylenetetrahydrofolate. 5,10-Methylenetetrahydrofolate + NADP+ <=> 5,10-Methenyltetrahydrofolate + NADPH (R01220, EC 1.5.1.5). Catalysed by methylenetetrahydrofolate dehydrogenase (NADP+) / methenyltetrahydrofolate cyclohydrolase: folD.
  5,10-Methylenetetrahydrofolate => 5-Methyltetrahydrofolate. 5-Methyltetrahydrofolate + NAD+ <=> 5,10-Methylenetetrahydrofolate + NADH + H+ (R07168, EC 1.5.1.54). Catalysed by methylenetetrahydrofolate reductase (NADH): metF (HXW73_01745).
  3-Oxopropanoate => Acetyl-CoA. 3-Oxopropanoate + CoA + NAD+ <=> Acetyl-CoA + CO2 + NADH + H+ (R00705, EC 1.2.1.18, 1.2.1.27). Catalysed by malonate-semialdehyde dehydrogenase (acetylating) / methylmalonate-semialdehyde dehydrogenase: HXW73_04050, HXW73_04370, HXW73_15690.
  3-Oxopropanoate => Acetyl-CoA. 3-Oxopropanoate + CoA + NADP+ <=> Acetyl-CoA + CO2 + NADPH + H+ (R00706, EC 1.2.1.18). Catalysed by malonate-semialdehyde dehydrogenase (acetylating) / methylmalonate-semialdehyde dehydrogenase: HXW73_04050, HXW73_04370, HXW73_15690.
  Oxaloacetate => Phosphoenolpyruvate. ATP + Oxaloacetate <=> ADP + Phosphoenolpyruvate + CO2 (R00341, EC 4.1.1.49). Catalysed by phosphoenolpyruvate carboxykinase (ATP): HXW73_05820.
  (S)-Malate <=> Pyruvate + CO2. (S)-Malate + NADP+ <=> Pyruvate + CO2 + NADPH + H+ (R00216, EC 1.1.1.40). Catalysed by malate dehydrogenase (oxaloacetate-decarboxylating)(NADP+): HXW73_14435.
  L-Serine => O-Acetyl-L-serine. L-Serine + Acetyl-CoA <=> O-Acetyl-L-serine + CoA (R00586, EC 2.3.1.30). Catalysed by serine O-acetyltransferase: cysE (HXW73_03085).
  D-Ribose 5-phosphate <=> 5-Phospho-alpha-D-ribose 1-diphosphate. ATP + D-Ribose 5-phosphate <=> AMP + 5-Phospho-alpha-D-ribose 1-diphosphate (R01049, EC 2.7.6.1). Catalysed by ribose-phosphate pyrophosphokinase: HXW73_11640.
  Pyruvate => Acetyl-CoA. Pyruvate + CoA + NAD+ <=> Acetyl-CoA + CO2 + NADH + H+ (R00209, EC 1.2.1.104). Catalysed by pyruvate dehydrogenase E1 component: aceE (HXW73_14320); dihydrolipoyl dehydrogenase: lpdA; pyruvate dehydrogenase E2 component (dihydrolipoyllysine-residue acetyltransferase): aceF (HXW73_14315).
  Crotonoyl-CoA => Butanoyl-CoA. Butanoyl-CoA + NAD+ <=> Crotonoyl-CoA + NADH + H+ (R01171, EC 1.3.1.44). Catalysed by enoyl-[acyl-carrier protein] reductase / trans-2-enoyl-CoA reductase (NAD+): HXW73_04150.
  (S)-3-Hydroxybutanoyl-CoA <=> Acetoacetyl-CoA. (S)-3-Hydroxybutanoyl-CoA + NADP+ <=> Acetoacetyl-CoA + NADPH + H+ (R01976, EC 1.1.1.157). Catalysed by 3-hydroxybutyryl-CoA dehydrogenase: HXW73_12270, HXW73_17235.
  2-Oxoglutarate => Succinyl-CoA. 2-Oxoglutarate + CoA + NAD+ <=> Succinyl-CoA + CO2 + NADH + H+ (R08549, EC 1.2.1.105). Catalysed by 2-oxoglutarate dehydrogenase E1 component: HXW73_11940; dihydrolipoyl dehydrogenase: lpdA; 2-oxoglutarate dehydrogenase E2 component (dihydrolipoamide succinyltransferase): odhB.
  alpha-D-Glucose 6-phosphate <=> beta-D-Fructose 6-phosphate (R02740, EC 5.3.1.9). Catalysed by glucose-6-phosphate isomerase: pgi.
  L-Serine => Ammonia + Pyruvate. L-Serine <=> Pyruvate + Ammonia (R00220, EC 4.3.1.17, 4.3.1.19). Catalysed by L-serine dehydratase: HXW73_15740; threonine dehydratase: ilvA (HXW73_00165).
  Formate => CO2. Formate + NAD+ <=> H+ + CO2 + NADH (R00519, EC 1.17.1.9). Catalysed by formate dehydrogenase major subunit: HXW73_15505, fdhF (HXW73_15790); formate dehydrogenase iron-sulfur subunit: HXW73_15500; formate dehydrogenase subunit gamma: HXW73_15495; formate dehydrogenase beta subunit: HXW73_15795.
  D-Gluconic acid => 6-Phospho-D-gluconate. ATP + D-Gluconic acid <=> ADP + 6-Phospho-D-gluconate (R01737, EC 2.7.1.12). Catalysed by gluconokinase: HXW73_16945.
  Formaldehyde => Formate. S-Formylglutathione + H2O <=> Formate + Glutathione (R00527, EC 3.1.2.12). Catalysed by S-formylglutathione hydrolase: fghA (HXW73_13320).
  Formaldehyde => Formate. Formaldehyde + NAD+ + H2O <=> Formate + NADH + H+ (R00604, EC 1.2.1.46). Catalysed by glutathione-independent formaldehyde dehydrogenase: fdhA (HXW73_15800).
  Formaldehyde => Formate. S-(Hydroxymethyl)glutathione + NAD+ <=> S-Formylglutathione + NADH + H+ (R06983, EC 1.1.1.284). Catalysed by S-(hydroxymethyl)glutathione dehydrogenase / alcohol dehydrogenase: HXW73_13325.
  D-Glucono-1,5-lactone => D-Gluconic acid. D-Glucono-1,5-lactone + H2O <=> D-Gluconic acid (R01519, EC 3.1.1.17). Catalysed by gluconolactonase: HXW73_04735.

Modules complete in this genome:
  Serine biosynthesis, glycerate-3P => serine (M00020)
  Citrate cycle, first carbon oxidation, oxaloacetate => 2-oxoglutarate (M00010)
  Citrate cycle, second carbon oxidation, 2-oxoglutarate => oxaloacetate (M00011)
  Glyoxylate cycle (M00012)
  Glycolysis, core module involving three-carbon compounds (M00002)
  PRPP biosynthesis, ribose-5P => PRPP (M00005)
  Glycolysis (Embden-Meyerhof pathway), glucose => pyruvate (M00001)
  Pentose phosphate pathway, non-oxidative phase, fructose-6P => ribose-5P (M00007)
  Entner-Doudoroff pathway, glucose-6P => glyceraldehyde-3P + pyruvate (M00008)
  Citrate cycle (TCA cycle, Krebs cycle) (M00009)
  Glycine cleavage system (M00621)
  Phosphate acetyltransferase-acetate kinase pathway, acetyl-CoA => acetate (M00579)
  CAM (Crassulacean acid metabolism), dark (M00168)
  Pyruvate oxidation, pyruvate => acetyl-CoA (M00307)
  Methylcitrate cycle (M00982)
